Starch and sucrose metabolism in Streptococcus pneumoniae PCS125219
Subsystem of AGORA2 Streptococcus pneumoniae PCS125219, a genome-scale metabolic model of Streptococcus pneumoniae PCS125219, version 2.01. It holds 20 reactions and 8 genes.

reaction | equation | compartment | EC | gene rule | PMID
Amylomaltase (maltotriose) | Maltose + maltotriose -> D-glucose + Maltotetraose | cytosol | 2.4.1.25 | PCS125219_RS10085 | -
beta-glucosidase (methyl-alpha-D-glucoside) | H2O + alpha-Methyl-D-glucoside <-> D-glucose + methanol | cytosol | 3.2.1.21 | PCS125219_RS04085 or PCS125219_RS07340 | -
beta-glucosidase | H2O + beta-Methylglucoside <-> D-glucose + methanol | cytosol | 3.2.1.21 | PCS125219_RS04085 or PCS125219_RS07340 | -
Amylomaltase (maltotetraose) | Maltose + Maltotetraose -> D-glucose + maltopentaose | cytosol | 2.4.1.25 | PCS125219_RS10085 | -
Amylomaltase (maltopentaose) | Maltose + maltopentaose -> D-glucose + Maltohexaose | cytosol | 2.4.1.25 | PCS125219_RS10085 | -
Amylomaltase (maltohexaose) | Maltose + Maltohexaose -> D-glucose + maltoheptaose | cytosol | 2.4.1.25 | PCS125219_RS10085 | -
Maltodextrin phosphorylase (maltoheptaose) | maltoheptaose + phosphate <-> D-Glucose 1-phosphate + Maltohexaose | cytosol | 2.4.1.1 | PCS125219_RS10090 | -
Maltodextrin phosphorylase (maltopentaose) | maltopentaose + phosphate <-> D-Glucose 1-phosphate + Maltotetraose | cytosol | 2.4.1.1 | PCS125219_RS10090 | -
Maltodextrin phosphorylase (maltohexaose) | Maltohexaose + phosphate <-> D-Glucose 1-phosphate + maltopentaose | cytosol | 2.4.1.1 | PCS125219_RS10090 | -
Alpha-Amylase, Extracellular (Glygn2 -> Glygn4) | glycogen, structure 2 (glycogenin-1,6-{7[1,4-Glc], 4[1,4-Glc]}) + 8 H2O -> 8 D-glucose + glycogen, structure 4 (glycogenin-1,6-{2[1,4-Glc], [1,4-Glc]}) | extracellular space | - | - | -
Oligo-1, 6-Glucosidase (Glygn4 -> Glygn5), Extracellular | glycogen, structure 4 (glycogenin-1,6-{2[1,4-Glc], [1,4-Glc]}) + H2O -> D-glucose + glycogen, structure 5 (glycogenin-2[1,4-Glc]) | extracellular space | - | - | -
Glucoamylase, Extracellular (Glygn5 -> Malt) | glycogen, structure 5 (glycogenin-2[1,4-Glc]) + H2O -> Tyr-194 of apo-glycogenin protein (primer for glycogen synthesis) + Maltose | extracellular space | - | - | -
1,4-beta-D-Glucan glucohydrolase | cellobiose + H2O -> 2 D-glucose | cytosol | 3.2.1.21 | PCS125219_RS07340 or PCS125219_RS04085 | -
beta-fructofuranosidase | H2O + Sucrose 6-phosphate -> D-Fructose + D-Glucose 6-phosphate | cytosol | 3.2.1.26 | - | -
glycogen synthase (ADPGlc) | ADP alpha-D-glucoside(2-) -> ADP + Glycogen + H+ | cytosol | 2.4.1.21 | PCS125219_RS09475 | -
glycogen phosphorylase | Glycogen + phosphate -> D-Glucose 1-phosphate | cytosol | - | PCS125219_RS10090 | -
Alpha-Glucosidase | H2O + Maltose -> 2 D-glucose | cytosol | 3.2.1.20 | PCS125219_RS04290 | -
maltose-6-phosphate hydrolase | H2O + Maltose 6-phosphate -> D-Glucose 6-phosphate + D-glucose | cytosol | 3.2.1.122 | - | -
maltose O-acetyltransferase | Acetyl-CoA + Maltose <-> Acetyl-maltose + CoA | cytosol | 2.3.1.79 | PCS125219_RS10160 | -
trehalose-6-phosphate hydrolase | H2O + alpha,alpha-Trehalose 6-phosphate -> D-Glucose 6-phosphate + D-glucose | cytosol | 3.2.1.93 | PCS125219_RS13130 | -

Genes: PCS125219_RS10085, PCS125219_RS07340, PCS125219_RS04085, PCS125219_RS10090, PCS125219_RS09475, PCS125219_RS04290, PCS125219_RS10160, PCS125219_RS13130